SRR9206142.asm1 (Gibbons-Lab/2021_microbiome_course_data): Arginine and proline metabolism
Organism: an organism or community that the file does not name
33 reactions and 25 genes.
The model file names no subsystems; reactions are grouped by the subsystem or pathway that their identifiers have in BiGG, VMH, KEGG or MetaCyc, so a group may be only a fragment of its pathway.

reaction | equation | compartment | EC | gene rule | PMID
Aminobutyraldehyde dehydrogenase | 4-Aminobutanal + H2O + NAD+ -> 4-Aminobutanoate + 2 H+ + NADH | cytosol | 1.2.1.-, 1.2.1.19, 1.2.1.3 | k141_1635_13 | -
4-aminobutyrate transaminase | 4-Aminobutanoate + 2-Oxoglutarate -> L-Glutamate + Succinic semialdehyde | cytosol | 2.6.1.19 | k141_1559_94 or k141_2407_140 | -
N-acetylglutamate synthase | Acetyl-CoA + L-Glutamate -> N-Acetyl-L-glutamate + CoA + H+ | cytosol | 2.3.1.1 | k141_109_4 | -
Acetylglutamate kinase | N-Acetyl-L-glutamate + ATP -> N-Acetyl-L-glutamyl 5-phosphate + ADP | cytosol | 2.7.2.8 | k141_939_39 | -
N-acetyl-g-glutamyl-phosphate reductase | N-Acetyl-L-glutamate 5-semialdehyde + NADP+ + Phosphate <-> N-Acetyl-L-glutamyl 5-phosphate + H+ + NADPH | cytosol | 1.2.1.38 | k141_2407_139 | -
Acetylornithine transaminase | N2-Acetyl-L-ornithine + 2-Oxoglutarate <-> N-Acetyl-L-glutamate 5-semialdehyde + L-Glutamate | cytosol | 2.6.1.11 | k141_2407_140 | -
N-acetylornithine deacetylase | N-Acetyl-L-glutamate 5-semialdehyde + H2O -> Acetate + L-Glutamate 5-semialdehyde | cytosol | - | k141_1021_23 | -
L-glutamate 5-semialdehyde dehydratase (spontaneous) | L-Glutamate 5-semialdehyde -> 1-Pyrroline-5-carboxylate + H2O + H+ | cytosol | - | none (spontaneous) | -
Pyrroline-5-carboxylate reductase | 1-Pyrroline-5-carboxylate + 2 H+ + NADPH -> NADP+ + L-Proline | cytosol | 1.5.1.2 | k141_2365_24 | -
Pyrroline-5-carboxylate reductase(nadh) | 1-Pyrroline-5-carboxylate + 2 H+ + NADH -> NAD+ + L-Proline | cytosol | 1.5.1.2, 1.5.99.8 | k141_2365_24 or k141_2407_141 | -
Ornithine transaminase | 2-Oxoglutarate + Ornithine <-> L-Glutamate 5-semialdehyde + L-Glutamate | cytosol | 2.6.1.13 | k141_2407_140 | -
Glutamate 5-kinase | ATP + L-Glutamate -> ADP + L-Glutamate 5-phosphate | cytosol | 2.7.2.11 | k141_1664_1 or k141_2407_187 | -
Glutamate-5-semialdehyde dehydrogenase | L-Glutamate 5-phosphate + H+ + NADPH -> L-Glutamate 5-semialdehyde + NADP+ + Phosphate | cytosol | 1.2.1.41 | k141_1664_1 | -
Glutamate 5 semialdehyde dehydrogenase | L-Glutamate 5-phosphate + H+ + NADH -> L-Glutamate 5-semialdehyde + NAD+ + Phosphate | cytosol | 1.2.1.41 | k141_1664_1 | -
Succinate-semialdehyde dehydrogenase (NAD) | H2O + NAD+ + Succinic semialdehyde -> 2 H+ + NADH + Succinate | cytosol | 1.2.1.16, 1.2.1.24 | k141_1635_13 | -
Succinate-semialdehyde dehydrogenase (NADP) | H2O + NADP+ + Succinic semialdehyde -> 2 H+ + NADPH + Succinate | cytosol | 1.2.1.16, 1.2.1.79 | k141_1635_13 | -
Acetylornithine deacetylase | N2-Acetyl-L-ornithine + H2O -> Acetate + Ornithine | cytosol | 3.5.1.14, 3.5.1.16 | k141_1021_23 | -
Ornithine carbamoyltransferase | Carbamoyl phosphate + Ornithine <-> L-Citrulline + H+ + Phosphate | cytosol | 2.1.3.3 | k141_1664_2 | -
Argininosuccinate synthase | L-Aspartate + ATP + L-Citrulline -> AMP + N(omega)-(L-Arginino)succinate + H+ + Diphosphate | cytosol | 6.3.4.5 | k141_2407_138 or k141_2407_173 | -
Argininosuccinate lyase | N(omega)-(L-Arginino)succinate <-> L-Arginine + Fumarate | cytosol | 4.3.2.1 | k141_2407_173 or k141_2963_1 | -
Arginine decarboxylase | L-Arginine + H+ -> Agmatine + CO2 | cytosol | 4.1.1.19 | k141_939_40 | -
L Arginine pyruvate transaminase | L-Arginine + Pyruvate <-> 2-Oxoarginine + L-Alanine | cytosol | 2.6.1.84 | k141_1835_31 | -
Aminopeptidase (pro-gly) | H2O + L-Prolinylglycine -> Glycine + L-Proline | cytosol | - | k141_1207_119 or k141_2072_25 | -
Arginine decarboxylase | L-Arginine + H+ -> Agmatine + CO2 | periplasm | 4.1.1.19 | k141_939_40 | -
Carbamoyl-phosphate synthase (glutamine-hydrolysing) | 2 ATP + L-Glutamine + H2O + Bicarbonate -> 2 ADP + Carbamoyl phosphate + L-Glutamate + 2 H+ + Phosphate | cytosol | 6.3.5.5 | k141_2284_7 or k141_2284_8 or k141_476_1 or k141_476_2 or (k141_2284_7 and k141_2284_8) or (k141_2284_8 and k141_2561_21) | -
5-methylthioribose kinase | 5-Methylthio-D-ribose + ATP -> 5-Methylthio-5-deoxy-D-ribose 1-phosphate + ADP + H+ | cytosol | 2.7.1.100 | - | -
5-methylthioribose-1-phosphate isomerase | 5-Methylthio-5-deoxy-D-ribose 1-phosphate <-> 5-Methylthio-5-deoxy-D-ribulose 1-phosphate | cytosol | 5.3.1.23 | - | -
5-Methylthio-5-deoxy-D-ribulose 1-phosphate dehydratase | 5-Methylthio-5-deoxy-D-ribulose 1-phosphate -> 2,3-diketo-5-methylthio-1-phosphopentane + H2O | cytosol | 4.2.1.109 | - | -
L erythro 4 Hydroxyglutamate2 oxoglutarate aminotransferase | 2-Oxoglutarate + L erythro 4 Hydroxyglutamate -> 4 Hydroxy 2 oxoglutarate + L-Glutamate | cytosol | 2.6.1.23 | k141_109_7 or k141_1835_31 | -
Trans-4-Hydroxy-L-proline:NAD+ 5-oxidoreductase Arginine and proline metabolism EC:1.5.1.2 | Trans 4 Hydroxy L proline + NAD+ <-> L 1 Pyrroline 3 hydroxy 5 carboxylate + 2 H+ + NADH | cytosol | 1.5.1.12, 1.5.1.2 | - | -
PY5CCR | L 1 Pyrroline 3 hydroxy 5 carboxylate + NADH + 2 H+ -> Trans 4 Hydroxy L proline + NAD+ | cytosol | - | k141_2365_24 | -
PY5CCR2 | L 1 Pyrroline 3 hydroxy 5 carboxylate + NADPH + 2 H+ -> Trans 4 Hydroxy L proline + NADP+ | cytosol | - | k141_2365_24 | -
PY5CDHE | L 1 Pyrroline 3 hydroxy 5 carboxylate + 2 H2O + NADP+ -> L erythro 4 Hydroxyglutamate + H+ + NADPH | cytosol | - | - | -

Genes: k141_1559_94, k141_2407_140, k141_1635_13, k141_939_39, k141_109_4, k141_1021_23, k141_2407_139, k141_1207_119, k141_2072_25, k141_939_40, k141_2407_173, k141_2963_1, k141_2407_138, k141_1835_31, k141_2284_7, k141_2284_8, k141_476_1, k141_476_2, k141_2561_21, k141_109_7, k141_1664_1, k141_2407_187, k141_1664_2, k141_2365_24, k141_2407_141